One subsystem of SRR9206184.asm1 (Gibbons-Lab/2021_microbiome_course_data), a genome-scale metabolic model of an organism or community that the file does not name: 4 reactions and 4 genes.
The model file names no subsystems; reactions are grouped by the subsystem or pathway that their identifiers have in BiGG, VMH, KEGG or MetaCyc, so a group may be only a fragment of its pathway.

- L-Malate + NAD+ → CO2 + NADH + Pyruvate in the cytosol. Malic enzyme (NAD) (EC 1.1.1.38, 1.1.1.39), encoded by k141_131_8.
- L-Malate + NADP+ → CO2 + NADPH + Pyruvate in the cytosol. Malic enzyme (NADP) (EC 1.1.1.40), encoded by k141_131_8.
- H2O + Diphosphate → H+ + 2 Phosphate in the cytosol. Inorganic diphosphatase (EC 3.6.1.1), encoded by k141_109_75 or k141_140_6.
- ATP + Oxaloacetate → ADP + CO2 + Phosphoenolpyruvate in the cytosol. Phosphoenolpyruvate carboxykinase (EC 4.1.1.49), encoded by k141_132_31.

Subsystem: Anaplerotic Reactions